Cardiolipin Biosynthesis CL(20:4(5Z,8Z,11Z,14Z)/16:0/14:0/22:5(4Z,7Z,10Z,13Z,16Z)) (SMP0233457)

Organism: Homo sapiens
Category: Metabolite Pathway / Metabolic

Summary
Cardiolipin (CL) is an important component of the inner mitochondrial membrane where it constitutes about 20% of the total lipid composition. It is essential for the optimal function of numerous enzymes that are involved in mitochondrial energy metabolism (Wikipedia). Cardiolipin biosynthesis occurs mainly in the mitochondria, but there also exists an alternative synthesis route for CDP-diacylglycerol that takes place in the endoplasmic reticulum. This second route may supplement this pathway. All membrane-localized enzymes are coloured dark green in the image. First, dihydroxyacetone phosphate (or glycerone phosphate) from glycolysis is used by the cytosolic enzyme glycerol-3-phosphate dehydrogenase [NAD(+)] to synthesize sn-glycerol 3-phosphate. Second, the mitochondrial outer membrane enzyme glycerol-3-phosphate acyltransferase esterifies an acyl-group to the sn-1 position of sn-glycerol 3-phosphate to form 1-acyl-sn-glycerol 3-phosphate (lysophosphatidic acid or LPA). Third, the enzyme 1-acyl-sn-glycerol-3-phosphate acyltransferase converts LPA into phosphatidic acid (PA or 1,2-diacyl-sn-glycerol 3-phosphate) by esterifying an acyl-group to the sn-2 position of the glycerol backbone. PA is then transferred to the inner mitochondrial membrane to continue cardiolipin synthesis. Fourth, magnesium-dependent phosphatidate cytidylyltransferase catalyzes the conversion of PA into CDP-diacylglycerol. Fifth, CDP-diacylglycerol--glycerol-3-phosphate 3-phosphatidyltransferase synthesizes phosphatidylglycerophosphate (PGP). Sixth, phosphatidylglycerophosphatase and protein-tyrosine phosphatase dephosphorylates PGP to form phosphatidylglycerol (PG). Last, cardiolipin synthase catalyzes the synthesis of cardiolipin by transferring a phosphatidyl group from a second CDP-diacylglycerol to PG. It requires a divalent metal cation cofactor.

Reactions among these elements
1. Cytidine triphosphate + PA(20:4(5Z,8Z,11Z,14Z)/16:0) => Pyrophosphate + CDP-DG(20:4(5Z,8Z,11Z,14Z)/16:0); catalysed by Phosphatidate cytidylyltransferase 2 (CDS2)
2. Dihydroxyacetone phosphate + NADH => Glycerol 3-phosphate + NAD; catalysed by Glycerol-3-phosphate dehydrogenase [NAD(+)], cytoplasmic (GPD1)
3. CDP-DG(20:4(5Z,8Z,11Z,14Z)/16:0) + Glycerol 3-phosphate => PGP(20:4(5Z,8Z,11Z,14Z)/16:0) + Cytidine monophosphate; catalysed by CDP-diacylglycerol--glycerol-3-phosphate 3-phosphatidyltransferase, mitochondrial (PGS1)
4. Arachidonyl-CoA + Glycerol 3-phosphate => Coenzyme A + LysoPA(20:4(5Z,8Z,11Z,14Z)/0:0); catalysed by Glycerol-3-phosphate acyltransferase (GPAM)

Proteins
Glycerol-3-phosphate dehydrogenase [NAD(+)], cytoplasmic (GPD1, P21695); 1-Acyl-sn-glycerol-3-phosphate acyltransferase epsilon (AGPAT5, Q9NUQ2); Phosphatidate cytidylyltransferase 2 (CDS2, O95674); CDP-diacylglycerol--glycerol-3-phosphate 3-phosphatidyltransferase, mitochondrial (PGS1, Q32NB8); Phosphatidylglycerophosphatase and protein-tyrosine phosphatase 1 (PTPMT1, Q8WUK0); Cardiolipin synthase (CRLS1, Q9UJA2); Glycerol-3-phosphate acyltransferase

Genes in the diagram
GPAM

Metabolites
Arachidonyl-CoA; CDP-DG(20:4(5Z,8Z,11Z,14Z)/16:0); Coenzyme A; Cytidine monophosphate; Cytidine triphosphate; Dihydroxyacetone phosphate; Glycerol 3-phosphate; Hydrogen Ion; LysoPA(20:4(5Z,8Z,11Z,14Z)/0:0); NAD; NADH; PA(20:4(5Z,8Z,11Z,14Z)/16:0); PG(16:0/16:0); PGP(20:4(5Z,8Z,11Z,14Z)/16:0); Phosphate; Pyrophosphate; Water

References
PMID 16678169, PMID 21173190, PMID 22409430, PMID 16460752, PMID 24549054, PMID 7772607, PMID 14702039, PMID 17974005